One subsystem of Gut microbiome atlas model msp_0655, a genome-scale metabolic model of [Ruminococcus] sp. 2789STDY5608817 / [Eubacterium] sp. 2789STDY5834872 (metagenomic species pangenome msp_0655): 41 reactions.
The model file names no subsystems; reactions are grouped by the subsystem or pathway that their identifiers have in BiGG, VMH, KEGG or MetaCyc, so a group may be only a fragment of its pathway.

- H2O + CMP ⇌ ribose-5-phosphate + Cytosine in the cytosol. Cytidine-5'-monophosphate phosphoribo(deoxyribo)hydrolase (EC 3.2.2.10), no gene assigned.
- Uracil + ribose-5-phosphate → H2O + Pseudouridine 5'-phosphate in the cytosol. Uracil hydro-lyase (adding D-ribose 5-phosphate) (EC 4.2.1.70), no gene assigned.
- H2O + CMP → Phosphate + H+ + Cytidine in the cytosol. Cytidine-5'-monophosphate phosphohydrolase (EC 3.1.3.5, 3.1.3.5), no gene assigned.
- ATP + Cytidine → ADP + CMP in the cytosol. ATP:cytidine 5'-phosphotransferase (EC 2.7.1.48), no gene assigned.
- UTP + Cytidine → UDP + CMP in the cytosol. UTP:cytidine 5'-phosphotransferase (EC 2.7.1.48), no gene assigned.
- GTP + Cytidine → GDP + CMP in the cytosol. GTP:cytidine 5'-phosphotransferase (EC 2.7.1.48), no gene assigned.
- ITP + Cytidine → CMP + IDP in the cytosol. ITP:cytidine 5'-phosphotransferase (EC 2.7.1.48), no gene assigned.
- H2O + H+ + Cytidine → NH3 + Uridine in the cytosol. Cytidine aminohydrolase (EC 3.5.4.5), no gene assigned.
- ATP + Uridine → ADP + UMP in the cytosol. ATP:uridine 5'-phosphotransferase (EC 2.7.1.48), no gene assigned.
- ATP + UMP ⇌ ADP + UDP in the cytosol. ATP:nucleoside-phosphate phosphotransferase (EC 2.7.4.4, 2.7.4.14, 2.7.4.22, 2.7.4.-), no gene assigned.
- H2O + UMP → Phosphate + H+ + Uridine in the cytosol. Uridine 5'-monophosphate phosphohydrolase (EC 3.1.3.5, 3.1.3.5), no gene assigned.
- UTP + Uridine → UDP + UMP in the cytosol. UTP:uridine 5'-phosphotransferase (EC 2.7.1.48), no gene assigned.
- H+ + Orotidylic acid ⇌ CO2 + UMP in the cytosol. Orotidine-5'-phosphate carboxy-lyase (EC 4.1.1.23), no gene assigned.
- GTP + Uridine → GDP + UMP in the cytosol. GTP:uridine 5'-phosphotransferase (EC 2.7.1.48), no gene assigned.
- ITP + Uridine → IDP + UMP in the cytosol. ITP:uridine 5'-phosphotransferase (EC 2.7.1.48), no gene assigned.
- Phosphate + H+ + Uridine ⇌ Uracil + Ribose 1-phosphate in the cytosol. Uridine:orthophosphate ribosyltransferase (EC 2.4.2.2, 2.4.2.3), no gene assigned.
- Uracil + PRPP → PPi + UMP in the cytosol. UMP:pyrophosphate phosphoribosyltransferase (EC 2.4.2.9), no gene assigned.
- Phosphate + H+ + Deoxyuridine ⇌ Uracil + deoxyribose-1-phosphate in the cytosol. deoxyuridine:orthophosphate 2-deoxy-D-ribosyltransferase (EC 2.4.2.1, 2.4.2.4, 2.4.2.23, 2.4.2.2), no gene assigned.
- dGTP + Uridine → UMP + dGDP in the cytosol. dGTP:uridine 5'-phosphotransferase (EC 2.7.1.48), no gene assigned.
- Uridine + dUTP → UMP + dUDP in the cytosol. dUTP:uridine 5'-phosphotransferase (EC 2.7.1.48), no gene assigned.
- dGTP + Cytidine → CMP + dGDP in the cytosol. dGTP:cytidine 5'-phosphotransferase (EC 2.7.1.48), no gene assigned.
- dUTP + Cytidine → CMP + dUDP in the cytosol. dUTP:cytidine 5'-phosphotransferase (EC 2.7.1.48), no gene assigned.
- ATP + CMP ⇌ ADP + CDP in the cytosol. ATP:CMP phosphotransferase (EC 2.7.4.14), no gene assigned.
- ATP + NH3 + UTP ⇌ ADP + Phosphate + CTP + 2 H+ in the cytosol. UTP:ammonia ligase(ADP-forming) (EC 6.3.4.2), no gene assigned.
- H2O + ATP + L-Glutamine + UTP → ADP + Phosphate + L-Glutamate + CTP + 2 H+ in the cytosol. UTP:ammonia ligase(ADP-forming) (EC 6.3.4.2), no gene assigned.
- H2O + 2 ATP + L-Glutamine + H2CO3 → 2 ADP + Phosphate + L-Glutamate + H+ + Carbamoylphosphate in the cytosol. Carbon-dioxide:L-glutamine amido-ligase (ADP-forming, (EC 6.3.5.5), no gene assigned.
- L-Aspartate + Carbamoylphosphate → Phosphate + 2 H+ + N-Carbamoyl-L-aspartate in the cytosol. Carbamoyl-phosphate:L-aspartate carbamoyltransferase (EC 2.1.3.2), no gene assigned.
- H2O + S-Dihydroorotate ⇌ H+ + N-Carbamoyl-L-aspartate in the cytosol. (S)-Dihydroorotate amidohydrolase (EC 3.5.2.3), no gene assigned.
- NADH + H+ + Orotate → NAD + S-Dihydroorotate in the cytosol. (S)-Dihydroorotate:(acceptor) oxidoreductase (EC 1.3.1.14, 1.3.99.11, 1.3.3.2), no gene assigned.
- PRPP + Orotate → PPi + Orotidylic acid in the cytosol. Orotidine-5'-phosphate:pyrophosphate phosphoribosyltransferase (EC 2.4.2.10), no gene assigned.
- ATP + dTMP ⇌ ADP + dTDP in the cytosol. ATP:dTMP phosphotransferase (EC 2.7.4.12, 2.7.4.9), no gene assigned.
- H2O + H+ + Deoxycytidine → NH3 + Deoxyuridine in the cytosol. Deoxycytidine aminohydrolase (EC 3.5.4.14, 3.5.4.5), no gene assigned.
- ATP + Deoxyuridine → ADP + dUMP in the cytosol. ATP:deoxyuridine 5'-phosphotransferase (EC 2.7.1.21), no gene assigned.
- H2O + dUMP → Phosphate + H+ + Deoxyuridine in the cytosol. 5'-nucleotidase (dUMP) (EC 3.1.3.5, 3.1.3.5), no gene assigned.
- H2O + 2',3'-Cyclic UMP → 3'-UMP in the cytosol. 2',3'-Cyclic UMP 3'-nucleotidohydrolase (EC 3.1.4.16), no gene assigned.
- H2O + 3'-UMP → Phosphate + H+ + Uridine in the cytosol. Uridine 3'-monophosphate phosphohydrolase (EC 3.1.3.6), no gene assigned.
- H2O + 2',3'-Cyclic CMP → 3'-CMP in the cytosol. 2',3'-Cyclic CMP 3'-nucleotidohydrolase (EC 3.1.4.16), no gene assigned.
- H2O + 3'-CMP → Phosphate + H+ + Cytidine in the cytosol. Cytidine 3'-phosphate phosphohydrolase (EC 3.1.3.6), no gene assigned.
- UTP + trdrd → H2O + dUTP + trdox in the cytosol. Ribonucleotide reductase: UTP (EC 1.17.4.2), no gene assigned.
- H2O + dUTP → PPi + dUMP in the cytosol. dUTP nucleotidohydrolase (EC 3.6.1.19, 3.6.1.23), no gene assigned.
- NADP + trdrd → NADPH + H+ + trdox in the cytosol. TRDR (EC 1.6.4.5, 1.8.1.9), no gene assigned.

Subsystem: Pyrimidine metabolism